A KEGG organism pathway
Organism: Bdellovibrio sp. qaytius (Prokaryotes > Bacteria > Bdellovibrionota > Bdellovibrio) (part 2 of 5)
The steps and any description are KEGG's general ones. This genome's genes are matched to them by orthology.

[Reaction sequence 16]
5. D-Ribulose 5-phosphate <=> D-Ribose 5-phosphate. D-Ribose 5-phosphate <=> D-Ribulose 5-phosphate (R01056, EC 5.3.1.6). Catalysed by ribose 5-phosphate isomerase B: rpiB (CIK05_08345).

[Reaction sequence 17]
1. Pantothenate <=> D-4'-Phosphopantothenate. ATP + Pantothenate <=> ADP + D-4'-Phosphopantothenate (R03018, EC 2.7.1.33). Catalysed by type III pantothenate kinase: CIK05_14725.
2. D-4'-Phosphopantothenate <=> (R)-4'-Phosphopantothenoyl-L-cysteine. CTP + D-4'-Phosphopantothenate + L-Cysteine <=> CMP + Diphosphate + (R)-4'-Phosphopantothenoyl-L-cysteine (R04231, EC 6.3.2.5). Catalysed by phosphopantothenoylcysteine decarboxylase / phosphopantothenate---cysteine ligase: coaBC (CIK05_14720).
3. (R)-4'-Phosphopantothenoyl-L-cysteine <=> Pantetheine 4'-phosphate. (R)-4'-Phosphopantothenoyl-L-cysteine <=> Pantetheine 4'-phosphate + CO2 (R03269, EC 4.1.1.36). Catalysed by phosphopantothenoylcysteine decarboxylase / phosphopantothenate---cysteine ligase: coaBC.
4. Pantetheine 4'-phosphate <=> Dephospho-CoA. ATP + Pantetheine 4'-phosphate <=> Diphosphate + Dephospho-CoA (R03035, EC 2.7.7.3). Catalysed by pantetheine-phosphate adenylyltransferase: CIK05_02920.
5. Dephospho-CoA <=> CoA. ATP + Dephospho-CoA <=> ADP + CoA (R00130, EC 2.7.1.24). Catalysed by dephospho-CoA kinase: CIK05_12845.

[Reaction sequence 18]
1. L-Methionine <=> S-Adenosyl-L-methionine. Orthophosphate + Diphosphate + S-Adenosyl-L-methionine <=> ATP + L-Methionine + H2O (R00177, EC 2.5.1.6). Catalysed by S-adenosylmethionine synthetase: CIK05_03280.
2. S-Adenosyl-L-methionine <=> S-Adenosyl-L-homocysteine. S-Adenosyl-L-methionine + DNA cytosine <=> S-Adenosyl-L-homocysteine + 5-Methylcytosine in DNA (R04858, EC 2.1.1.37). Catalysed by DNA (cytosine-5)-methyltransferase 1: CIK05_11825.
3. S-Adenosyl-L-homocysteine <=> L-Homocysteine. S-Adenosyl-L-homocysteine + H2O <=> Adenosine + L-Homocysteine (R00192, EC 3.13.2.1). Catalysed by adenosylhomocysteinase: CIK05_05485.
4. L-Serine + L-Homocysteine <=> L-Cystathionine. L-Serine + L-Homocysteine <=> L-Cystathionine + H2O (R01290, EC 4.2.1.22). Catalysed by cystathionine beta-synthase: CIK05_15520.

[Reaction sequence 19]
1. IMP <=> N6-(1,2-Dicarboxyethyl)-AMP. GTP + IMP + L-Aspartate <=> GDP + Orthophosphate + N6-(1,2-Dicarboxyethyl)-AMP (R01135, EC 6.3.4.4). Catalysed by adenylosuccinate synthase: CIK05_06245.
2. N6-(1,2-Dicarboxyethyl)-AMP <=> AMP. N6-(1,2-Dicarboxyethyl)-AMP <=> Fumarate + AMP (R01083, EC 4.3.2.2). Catalysed by adenylosuccinate lyase: CIK05_08035.
3. AMP <=> ADP. ATP + AMP <=> 2 ADP (R00127, EC 2.7.4.3). Catalysed by adenylate kinase: CIK05_12255.
4. ADP <=> ATP. ATP + NDP <=> ADP + Nucleoside triphosphate (R00331, EC 2.7.4.6). Catalysed by nucleoside-diphosphate kinase: CIK05_15580.

[Reaction sequence 20]
1. D-Ribulose 5-phosphate <=> D-Arabinose 5-phosphate. D-Arabinose 5-phosphate <=> D-Ribulose 5-phosphate (R01530, EC 5.3.1.13). Catalysed by arabinose-5-phosphate isomerase: CIK05_13035.
2. D-Arabinose 5-phosphate <=> 3-Deoxy-D-manno-octulosonate 8-phosphate. 3-Deoxy-D-manno-octulosonate 8-phosphate + Orthophosphate <=> Phosphoenolpyruvate + D-Arabinose 5-phosphate + H2O (R03254, EC 2.5.1.55). Catalysed by 2-dehydro-3-deoxyphosphooctonate aldolase (KDO 8-P synthase): CIK05_12190.
3. 3-Deoxy-D-manno-octulosonate 8-phosphate <=> 3-Deoxy-D-manno-octulosonate. 3-Deoxy-D-manno-octulosonate 8-phosphate + H2O <=> 3-Deoxy-D-manno-octulosonate + Orthophosphate (R03350, EC 3.1.3.45). Catalysed by 3-deoxy-D-manno-octulosonate 8-phosphate phosphatase (KDO 8-P phosphatase): CIK05_13020.
4. 3-Deoxy-D-manno-octulosonate <=> CMP-3-deoxy-D-manno-octulosonate. CTP + 3-Deoxy-D-manno-octulosonate <=> Diphosphate + CMP-3-deoxy-D-manno-octulosonate (R03351, EC 2.7.7.38). Catalysed by 3-deoxy-manno-octulosonate cytidylyltransferase (CMP-KDO synthetase): kdsB (CIK05_13045).

[Reaction sequence 21 (genes listed for only part of it)]
1. L-Histidine <=> Urocanate. L-Histidine <=> Urocanate + Ammonia (R01168, EC 4.3.1.3). Catalysed by histidine ammonia-lyase: hutH (CIK05_04805).
2. Urocanate <=> 4-Imidazolone-5-propanoate. 4-Imidazolone-5-propanoate <=> Urocanate + H2O (R02914, EC 4.2.1.49). Catalysed by urocanate hydratase: hutU (CIK05_04810).
3. 4-Imidazolone-5-propanoate <=> N-Formimino-L-glutamate. 4-Imidazolone-5-propanoate + H2O <=> N-Formimino-L-glutamate (R02288, EC 3.5.2.7). Catalysed by imidazolonepropionase: CIK05_04870.
4. N-Formimino-L-glutamate <=> N-Formyl-L-glutamate. Reaction R02286. No gene is listed for this step.
5. N-Formyl-L-glutamate <=> L-Glutamate. Reaction R00525. No gene is listed for this step.
- Alternative to steps 4-5: N-Formimino-L-glutamate <=> L-Glutamate. N-Formimino-L-glutamate + H2O <=> L-Glutamate + Formamide (R02285, EC 3.5.3.8). Catalysed by formiminoglutamase: CIK05_09335.

[Reaction sequence 22]
1. Glycine + Lipoylprotein <=> [Protein]-S8-aminomethyldihydrolipoyllysine + CO2 (R03425, EC 1.4.4.2). Catalysed by glycine cleavage system P protein (glycine dehydrogenase): gcvP (CIK05_13420).
2. [Protein]-S8-aminomethyldihydrolipoyllysine + Tetrahydrofolate <=> Dihydrolipoylprotein + 5,10-Methylenetetrahydrofolate + Ammonia (R04125, EC 2.1.2.10). Catalysed by glycine cleavage system T protein (aminomethyltransferase): gcvT (CIK05_13445).
3. Dihydrolipoylprotein <=> Lipoylprotein. Dihydrolipoylprotein + NAD+ <=> Lipoylprotein + NADH + H+ (R03815, EC 1.8.1.4). Catalysed by dihydrolipoyl dehydrogenase: lpdA.
4. From the substrate of step 2: Glycine + Tetrahydrofolate <=> Ammonia + 5,10-Methylenetetrahydrofolate. Glycine + Tetrahydrofolate + NAD+ <=> 5,10-Methylenetetrahydrofolate + Ammonia + CO2 + NADH + H+ (R01221, EC 1.4.1.27). Catalysed by glycine cleavage system P protein (glycine dehydrogenase): gcvP; dihydrolipoyl dehydrogenase: lpdA; glycine cleavage system T protein (aminomethyltransferase): gcvT; glycine cleavage system H protein: CIK05_01950, CIK05_12780, gcvH (CIK05_13450).

[Reaction sequence 23]
1. Octanoyl-[acp] <=> [Lipoyl-carrier protein E2]-N6-octanoyl-L-lysine. Octanoyl-[acp] + Lipoyl-carrier protein E2 <=> [Lipoyl-carrier protein E2]-N6-octanoyl-L-lysine + Acyl-carrier protein (R12427, EC 2.3.1.181). Catalysed by lipoyl(octanoyl) transferase: lipB (CIK05_08650), lipB (CIK05_13210).
2. [Lipoyl-carrier protein E2]-N6-octanoyl-L-lysine <=> Enzyme N6-(dihydrolipoyl)lysine. [Lipoyl-carrier protein E2]-N6-octanoyl-L-lysine + [Fe-S] cluster scaffold protein carrying a [4Fe-4S]2+ cluster + 2 S-Adenosyl-L-methionine + 2 Reduced [2Fe-2S] ferredoxin + 8 H+ <=> Enzyme N6-(dihydrolipoyl)lysine + [Fe-S] cluster scaffold protein + 2 Hydrogen sulfide + 4 Fe2+ + 2 L-Methionine + 2 5'-Deoxyadenosine + 2 Oxidized [2Fe-2S] ferredoxin (R12423, EC 2.8.1.8). Catalysed by lipoyl synthase: lipA (CIK05_13190).
3. From the substrate of step 1: Octanoyl-[acp] <=> [Glycine cleavage system H]-N6-octanoyl-L-lysine. Octanoyl-[acp] + Glycine cleavage system H <=> [Glycine cleavage system H]-N6-octanoyl-L-lysine + Acyl-carrier protein (R12428, EC 2.3.1.181). Catalysed by lipoyl(octanoyl) transferase: lipB.
4. [Glycine cleavage system H]-N6-octanoyl-L-lysine <=> Dihydrolipoylprotein. [Glycine cleavage system H]-N6-octanoyl-L-lysine + [Fe-S] cluster scaffold protein carrying a [4Fe-4S]2+ cluster + 2 S-Adenosyl-L-methionine + 2 Reduced [2Fe-2S] ferredoxin + 8 H+ <=> Dihydrolipoylprotein + [Fe-S] cluster scaffold protein + 2 Hydrogen sulfide + 4 Fe2+ + 2 L-Methionine + 2 5'-Deoxyadenosine + 2 Oxidized [2Fe-2S] ferredoxin (R12424, EC 2.8.1.8). Catalysed by lipoyl synthase: lipA.

[Reaction sequence 24]
1. Dimethylallyl diphosphate + Isopentenyl diphosphate <=> Geranyl diphosphate. Dimethylallyl diphosphate + Isopentenyl diphosphate <=> Diphosphate + Geranyl diphosphate (R01658, EC 2.5.1.1). Catalysed by geranylgeranyl diphosphate synthase, type II: CIK05_14920.
2. Geranyl diphosphate + Isopentenyl diphosphate <=> trans,trans-Farnesyl diphosphate. Geranyl diphosphate + Isopentenyl diphosphate <=> Diphosphate + trans,trans-Farnesyl diphosphate (R02003, EC 2.5.1.10). Catalysed by geranylgeranyl diphosphate synthase, type II: CIK05_14920.
3. trans,trans-Farnesyl diphosphate + Isopentenyl diphosphate <=> Geranylgeranyl diphosphate. trans,trans-Farnesyl diphosphate + Isopentenyl diphosphate <=> Diphosphate + Geranylgeranyl diphosphate (R02061, EC 2.5.1.29). Catalysed by geranylgeranyl diphosphate synthase, type II: CIK05_14920.

[Reaction sequence 25]
1. Phosphatidate <=> CDP-diacylglycerol. CTP + Phosphatidate <=> Diphosphate + CDP-diacylglycerol (R01799, EC 2.7.7.41). Catalysed by phosphatidate cytidylyltransferase: CIK05_04595, CIK05_15305.
2. CDP-diacylglycerol <=> Phosphatidylserine. CDP-diacylglycerol + L-Serine <=> CMP + Phosphatidylserine (R01800, EC 2.7.8.8). Catalysed by CDP-diacylglycerol---serine O-phosphatidyltransferase: pssA (CIK05_02510).
3. Phosphatidylserine <=> Phosphatidylethanolamine. Phosphatidylserine <=> Phosphatidylethanolamine + CO2 (R02055, EC 4.1.1.65). Catalysed by phosphatidylserine decarboxylase: CIK05_01760, psd (CIK05_09140).

[Reaction sequence 26]
1. D-Fructose 6-phosphate <=> D-Mannose 6-phosphate. D-Mannose 6-phosphate <=> D-Fructose 6-phosphate (R00772, EC 5.3.1.8). Catalysed by mannose-1-phosphate guanylyltransferase / mannose-6-phosphate isomerase: CIK05_07045.
2. D-Mannose 6-phosphate <=> D-Mannose 1-phosphate (R01818, EC 5.4.2.8). Catalysed by phosphomannomutase / phosphoglucomutase: CIK05_00055.
3. D-Mannose 1-phosphate <=> GDP-mannose. GTP + D-Mannose 1-phosphate <=> Diphosphate + GDP-mannose (R00885, EC 2.7.7.13). Catalysed by mannose-1-phosphate guanylyltransferase: CIK05_15200; mannose-1-phosphate guanylyltransferase / mannose-6-phosphate isomerase: CIK05_07045.

[Reaction sequence 27]
1. (S)-Malate <=> Pyruvate + CO2. (S)-Malate + NADP+ <=> Pyruvate + CO2 + NADPH + H+ (R00216, EC 1.1.1.40). Catalysed by malate dehydrogenase (oxaloacetate-decarboxylating)(NADP+): CIK05_09260.
2. Pyruvate <=> Phosphoenolpyruvate. ATP + Pyruvate + Orthophosphate <=> AMP + Phosphoenolpyruvate + Diphosphate (R00206, EC 2.7.9.1). Catalysed by pyruvate, orthophosphate dikinase: CIK05_04905.

[Reaction sequence 28]
1. L-Proline <=> (S)-1-Pyrroline-5-carboxylate. L-Proline + Quinone <=> (S)-1-Pyrroline-5-carboxylate + Hydroquinone (R01253, EC 1.5.5.2). Catalysed by RHH-type transcriptional regulator, proline utilization regulon repressor / proline dehydrogenase / delta 1-pyrroline-5-carboxylate dehydrogenase: CIK05_05325.
2. (S)-1-Pyrroline-5-carboxylate <=> L-Glutamate 5-semialdehyde. L-Glutamate 5-semialdehyde <=> (S)-1-Pyrroline-5-carboxylate + H2O (R03314). Non-enzymatic.
3. L-Glutamate 5-semialdehyde <=> L-Glutamate. L-Glutamate 5-semialdehyde + NADP+ + H2O <=> L-Glutamate + NADPH + H+ (R13148, EC 1.2.1.88). Catalysed by RHH-type transcriptional regulator, proline utilization regulon repressor / proline dehydrogenase / delta 1-pyrroline-5-carboxylate dehydrogenase: CIK05_05325.

[Reaction sequence 29]
1. GDP-mannose <=> GDP-4-dehydro-6-deoxy-D-mannose. GDP-mannose <=> GDP-4-dehydro-6-deoxy-D-mannose + H2O (R00888, EC 4.2.1.47). Catalysed by GDPmannose 4,6-dehydratase: gmd (CIK05_07085).
2. GDP-4-dehydro-6-deoxy-D-mannose <=> GDP-L-fucose. GDP-L-fucose + NADP+ <=> GDP-4-dehydro-6-deoxy-D-mannose + NADPH + H+ (R05692, EC 1.1.1.271). Catalysed by GDP-L-fucose synthase: CIK05_07090.

[Reaction sequence 30 (genes listed for only part of it)]
1. CO2 + D-Ribulose 1,5-bisphosphate <=> 3-Phospho-D-glycerate. Reaction R00024. No gene is listed for this step.
2. 3-Phospho-D-glycerate <=> 3-Phospho-D-glyceroyl phosphate. Reaction R01512 (pgk), as in step 3 of reaction sequence 11.
3. 3-Phospho-D-glyceroyl phosphate <=> D-Glyceraldehyde 3-phosphate. Reaction R01061 (gap), as in step 2 of reaction sequence 11.
4. D-Glyceraldehyde 3-phosphate <=> Glycerone phosphate. Reaction R01015 (CIK05_03925), as in step 1 of reaction sequence 11.
5. D-Glyceraldehyde 3-phosphate + Glycerone phosphate <=> D-Fructose 1,6-bisphosphate. D-Fructose 1,6-bisphosphate <=> Glycerone phosphate + D-Glyceraldehyde 3-phosphate (R01068, EC 4.1.2.13). Catalysed by fructose-bisphosphate aldolase, class I: CIK05_09985.
6. D-Fructose 1,6-bisphosphate <=> D-Fructose 6-phosphate. Reaction R00762. No gene is listed for this step.
7. D-Fructose 6-phosphate + D-Glyceraldehyde 3-phosphate <=> D-Erythrose 4-phosphate + D-Xylulose 5-phosphate. Reaction R01067 (CIK05_02260), as in step 1 of reaction sequence 16.
8. D-Erythrose 4-phosphate + Glycerone phosphate <=> Sedoheptulose 1,7-bisphosphate. Sedoheptulose 1,7-bisphosphate <=> Glycerone phosphate + D-Erythrose 4-phosphate (R01829, EC 4.1.2.13). Catalysed by fructose-bisphosphate aldolase, class I: CIK05_09985.
9. From the product of step 7: D-Erythrose 4-phosphate + D-Fructose 6-phosphate <=> Sedoheptulose 7-phosphate + D-Glyceraldehyde 3-phosphate. Reaction R08575 (fsa), as in step 2 of reaction sequence 16.
10. From the product of step 8: Sedoheptulose 1,7-bisphosphate <=> Sedoheptulose 7-phosphate. Reaction R01845. No gene is listed for this step.
11. Sedoheptulose 7-phosphate + D-Glyceraldehyde 3-phosphate <=> D-Ribose 5-phosphate + D-Xylulose 5-phosphate. Reaction R01641 (CIK05_02260), as in step 3 of reaction sequence 16.
12. D-Ribose 5-phosphate <=> D-Ribulose 5-phosphate. Reaction R01056 (rpiB), as in step 5 of reaction sequence 16.
13. From the product of step 11: D-Xylulose 5-phosphate <=> D-Ribulose 5-phosphate. Reaction R01529 (rpe), as in step 4 of reaction sequence 16.
14. D-Ribulose 5-phosphate <=> D-Ribulose 1,5-bisphosphate. Reaction R01523. No gene is listed for this step.

[Reaction sequence 31 (genes listed for only part of it)]
1. UDP-N-acetyl-alpha-D-glucosamine <=> UDP-3-O-(3-hydroxytetradecanoyl)-N-acetylglucosamine. (3R)-3-Hydroxytetradecanoyl-[acyl-carrier protein] + UDP-N-acetyl-alpha-D-glucosamine <=> Acyl-carrier protein + UDP-3-O-(3-hydroxytetradecanoyl)-N-acetylglucosamine (R04567, EC 2.3.1.129). Catalysed by UDP-N-acetylglucosamine acyltransferase: CIK05_10470.
2. UDP-3-O-(3-hydroxytetradecanoyl)-N-acetylglucosamine <=> UDP-3-O-(3-hydroxytetradecanoyl)-D-glucosamine. UDP-3-O-(3-hydroxytetradecanoyl)-N-acetylglucosamine + H2O <=> UDP-3-O-(3-hydroxytetradecanoyl)-D-glucosamine + Acetate (R04587, EC 3.5.1.108). Catalysed by UDP-3-O-[3-hydroxymyristoyl] N-acetylglucosamine deacetylase: CIK05_06350.
3. UDP-3-O-(3-hydroxytetradecanoyl)-D-glucosamine <=> UDP-2,3-bis(3-hydroxytetradecanoyl)glucosamine. UDP-3-O-(3-hydroxytetradecanoyl)-D-glucosamine + (3R)-3-Hydroxytetradecanoyl-[acyl-carrier protein] <=> UDP-2,3-bis(3-hydroxytetradecanoyl)glucosamine + Acyl-carrier protein (R04550, EC 2.3.1.191). Catalysed by UDP-3-O-[3-hydroxymyristoyl] glucosamine N-acyltransferase: lpxD (CIK05_03525).
4. UDP-2,3-bis(3-hydroxytetradecanoyl)glucosamine <=> Lipid X. UDP-2,3-bis(3-hydroxytetradecanoyl)glucosamine + H2O <=> UMP + Lipid X (R04549, EC 3.6.1.54). Catalysed by UDP-2,3-diacylglucosamine hydrolase: CIK05_12895.
5. UDP-2,3-bis(3-hydroxytetradecanoyl)glucosamine + Lipid X <=> Lipid A disaccharide. UDP-2,3-bis(3-hydroxytetradecanoyl)glucosamine + Lipid X <=> UDP + Lipid A disaccharide (R04606, EC 2.4.1.182). Catalysed by lipid-A-disaccharide synthase: lpxB (CIK05_10460).
6. Lipid A disaccharide <=> 2,3,2'3'-Tetrakis(3-hydroxytetradecanoyl)-D-glucosaminyl-1,6-beta-D-glucosamine 1,4'-bisphosphate. ATP + Lipid A disaccharide <=> ADP + 2,3,2'3'-Tetrakis(3-hydroxytetradecanoyl)-D-glucosaminyl-1,6-beta-D-glucosamine 1,4'-bisphosphate (R04657, EC 2.7.1.130). Catalysed by tetraacyldisaccharide 4'-kinase: lpxK (CIK05_10455).
7. 2,3,2'3'-Tetrakis(3-hydroxytetradecanoyl)-D-glucosaminyl-1,6-beta-D-glucosamine 1,4'-bisphosphate <=> 3-Deoxy-D-manno-octulosonyl-lipid IV(A). 2,3,2'3'-Tetrakis(3-hydroxytetradecanoyl)-D-glucosaminyl-1,6-beta-D-glucosamine 1,4'-bisphosphate + CMP-3-deoxy-D-manno-octulosonate <=> 3-Deoxy-D-manno-octulosonyl-lipid IV(A) + CMP (R04658, EC 2.4.99.12). Catalysed by 3-deoxy-D-manno-octulosonic-acid transferase: CIK05_06785.
8. 3-Deoxy-D-manno-octulosonyl-lipid IV(A) <=> KDO2-lipid IVA. 3-Deoxy-D-manno-octulosonyl-lipid IV(A) + CMP-3-deoxy-D-manno-octulosonate <=> KDO2-lipid IVA + CMP (R05074, EC 2.4.99.13). Catalysed by 3-deoxy-D-manno-octulosonic-acid transferase: CIK05_06785.
9. KDO2-lipid IVA <=> Lauroyl-KDO2-lipid IV(A). Dodecanoyl-[acyl-carrier protein] + KDO2-lipid IVA <=> Lauroyl-KDO2-lipid IV(A) + Acyl-carrier protein (R05146, EC 2.3.1.241). Catalysed by Kdo2-lipid IVA lauroyltransferase/acyltransferase: CIK05_10450.
10. Lauroyl-KDO2-lipid IV(A) <=> KDO2-lipid A. Reaction R05075. No gene is listed for this step.

[Reaction sequence 32 (genes listed for only part of it)]
1. alpha-D-Glucose <=> alpha-D-Glucose 6-phosphate. Reaction R01786 or R02189 or R09085. No gene is listed for this step.
2. alpha-D-Glucose 6-phosphate <=> D-Fructose 6-phosphate (R13199, EC 5.3.1.9). Catalysed by glucose-6-phosphate isomerase: CIK05_07080.
3. D-Fructose 6-phosphate <=> D-Fructose 1,6-bisphosphate. ATP + D-Fructose 6-phosphate <=> ADP + D-Fructose 1,6-bisphosphate (R00756, EC 2.7.1.11). Catalysed by 6-phosphofructokinase 1: pfkA (CIK05_13945).
4. D-Fructose 1,6-bisphosphate <=> Glycerone phosphate + D-Glyceraldehyde 3-phosphate. Reaction R01068 (CIK05_09985), as in step 5 of reaction sequence 30.
5. Glycerone phosphate <=> D-Glyceraldehyde 3-phosphate. Reaction R01015 (CIK05_03925), as in step 1 of reaction sequence 11.
6. D-Glyceraldehyde 3-phosphate <=> 3-Phospho-D-glyceroyl phosphate. Reaction R01061 (gap), as in step 2 of reaction sequence 11.
7. 3-Phospho-D-glyceroyl phosphate <=> 3-Phospho-D-glycerate. Reaction R01512 (pgk), as in step 3 of reaction sequence 11.
8. 3-Phospho-D-glycerate <=> 2-Phospho-D-glycerate. Reaction R01518 (CIK05_04855, CIK05_03545), as in step 4 of reaction sequence 11.
9. 2-Phospho-D-glycerate <=> Phosphoenolpyruvate. Reaction R00658 (CIK05_13095), as in step 5 of reaction sequence 11.
10. Phosphoenolpyruvate <=> Pyruvate. Reaction R00200 (pyk), as in step 6 of reaction sequence 11.

[Reaction sequence 33 (genes listed for only part of it)]
1. L-Glutamate <=> L-Glutamyl-tRNA(Glu). tRNA(Glu) + L-Glutamate + ATP <=> L-Glutamyl-tRNA(Glu) + Diphosphate + AMP (R05578, EC 6.1.1.24). Catalysed by nondiscriminating glutamyl-tRNA synthetase: CIK05_09950.
2. L-Glutamyl-tRNA(Glu) <=> (S)-4-Amino-5-oxopentanoate. L-Glutamyl-tRNA(Glu) + NADPH + H+ <=> (S)-4-Amino-5-oxopentanoate + tRNA(Glu) + NADP+ (R04109, EC 1.2.1.70). Catalysed by glutamyl-tRNA reductase: CIK05_10185.
3. (S)-4-Amino-5-oxopentanoate <=> 5-Aminolevulinate. 5-Aminolevulinate <=> (S)-4-Amino-5-oxopentanoate (R02272, EC 5.4.3.8). Catalysed by glutamate-1-semialdehyde 2,1-aminomutase: CIK05_10175.
4. 5-Aminolevulinate <=> Porphobilinogen. 2 5-Aminolevulinate <=> Porphobilinogen + 2 H2O (R00036, EC 4.2.1.24). Catalysed by porphobilinogen synthase: CIK05_10190.
5. Porphobilinogen <=> Hydroxymethylbilane. 4 Porphobilinogen + H2O <=> Hydroxymethylbilane + 4 Ammonia (R00084, EC 2.5.1.61). Catalysed by hydroxymethylbilane synthase: CIK05_10180.
6. Hydroxymethylbilane <=> Uroporphyrinogen III. Reaction R03165. No gene is listed for this step.
7. Uroporphyrinogen III <=> Coproporphyrinogen III. Uroporphyrinogen III <=> Coproporphyrinogen III + 4 CO2 (R03197, EC 4.1.1.37). Catalysed by uroporphyrinogen decarboxylase: CIK05_10160.
8. Coproporphyrinogen III <=> Protoporphyrinogen IX. Coproporphyrinogen III + 2 S-Adenosyl-L-methionine <=> Protoporphyrinogen IX + 2 CO2 + 2 L-Methionine + 2 5'-Deoxyadenosine (R06895, EC 1.3.98.3). Catalysed by oxygen-independent coproporphyrinogen III oxidase: hemN (CIK05_10155).
9. Protoporphyrinogen IX <=> Protoporphyrin. Protoporphyrinogen IX + 3 Oxygen <=> Protoporphyrin + 3 Hydrogen peroxide (R03222, EC 1.3.3.4). Catalysed by protoporphyrinogen/coproporphyrinogen III oxidase: CIK05_10150.
10. Protoporphyrin <=> Heme. Protoporphyrin + Fe2+ <=> Heme + 2 H+ (R00310, EC 4.98.1.1). Catalysed by protoporphyrin/coproporphyrin ferrochelatase: CIK05_10145.

[Reaction sequence 34 (genes listed for only part of it)]
1. GTP <=> 2,5-Diamino-6-(5-phospho-D-ribosylamino)pyrimidin-4(3H)-one. GTP + 4 H2O <=> Formate + 2,5-Diamino-6-(5-phospho-D-ribosylamino)pyrimidin-4(3H)-one + 2 Orthophosphate (R00425, EC 3.5.4.25). Catalysed by 3,4-dihydroxy 2-butanone 4-phosphate synthase / GTP cyclohydrolase II: ribB (CIK05_12495).
2. 2,5-Diamino-6-(5-phospho-D-ribosylamino)pyrimidin-4(3H)-one <=> 5-Amino-6-(5'-phosphoribosylamino)uracil. 2,5-Diamino-6-(5-phospho-D-ribosylamino)pyrimidin-4(3H)-one + H2O <=> 5-Amino-6-(5'-phosphoribosylamino)uracil + Ammonia (R03459, EC 3.5.4.26). Catalysed by diaminohydroxyphosphoribosylaminopyrimidine deaminase / 5-amino-6-(5-phosphoribosylamino)uracil reductase: ribD (CIK05_14665).
3. 5-Amino-6-(5'-phosphoribosylamino)uracil <=> 5-Amino-6-(5'-phospho-D-ribitylamino)uracil. 5-Amino-6-(5'-phospho-D-ribitylamino)uracil + NADP+ <=> 5-Amino-6-(5'-phosphoribosylamino)uracil + NADPH + H+ (R03458, EC 1.1.1.193). Catalysed by diaminohydroxyphosphoribosylaminopyrimidine deaminase / 5-amino-6-(5-phosphoribosylamino)uracil reductase: ribD.
4. 5-Amino-6-(5'-phospho-D-ribitylamino)uracil <=> 5-Amino-6-(1-D-ribitylamino)uracil. Reaction R07280. No gene is listed for this step.
5. New starting compound: D-Ribulose 5-phosphate <=> L-3,4-Dihydroxybutan-2-one 4-phosphate. D-Ribulose 5-phosphate <=> L-3,4-Dihydroxybutan-2-one 4-phosphate + Formate (R07281, EC 4.1.99.12). Catalysed by 3,4-dihydroxy 2-butanone 4-phosphate synthase: ribB.
6. 5-Amino-6-(1-D-ribitylamino)uracil + L-3,4-Dihydroxybutan-2-one 4-phosphate <=> 6,7-Dimethyl-8-(D-ribityl)lumazine. 5-Amino-6-(1-D-ribitylamino)uracil + L-3,4-Dihydroxybutan-2-one 4-phosphate <=> 6,7-Dimethyl-8-(D-ribityl)lumazine + 2 H2O + Orthophosphate (R04457, EC 2.5.1.78). Catalysed by 6,7-dimethyl-8-ribityllumazine synthase: CIK05_12490.
7. 6,7-Dimethyl-8-(D-ribityl)lumazine <=> Riboflavin. 2 6,7-Dimethyl-8-(D-ribityl)lumazine <=> Riboflavin + 5-Amino-6-(1-D-ribitylamino)uracil (R00066, EC 2.5.1.9). Catalysed by riboflavin synthase: CIK05_12500.
8. Riboflavin <=> FMN. ATP + Riboflavin <=> ADP + FMN (R00549, EC 2.7.1.26). Catalysed by riboflavin kinase / FMN adenylyltransferase: CIK05_10425.
9. FMN <=> FAD. ATP + FMN <=> Diphosphate + FAD (R00161, EC 2.7.7.2). Catalysed by riboflavin kinase / FMN adenylyltransferase: CIK05_10425.

[Reaction sequence 35 (genes listed for only part of it)]
1. L-Leucine <=> 4-Methyl-2-oxopentanoate. L-Leucine + 2-Oxoglutarate <=> 4-Methyl-2-oxopentanoate + L-Glutamate (R01090, EC 2.6.1.42). Catalysed by branched-chain amino acid aminotransferase: CIK05_13485.
2. 4-Methyl-2-oxopentanoate + Enzyme N6-(lipoyl)lysine => [Dihydrolipoyllysine-residue (2-methylpropanoyl)transferase] S-(3-methylbutanoyl)dihydrolipoyllysine. 4-Methyl-2-oxopentanoate + Thiamin diphosphate <=> 3-Methyl-1-hydroxybutyl-ThPP + CO2 (R07601, EC 1.2.4.4). Catalysed by 2-oxoisovalerate dehydrogenase E1 component subunit alpha: CIK05_03645; 2-oxoisovalerate dehydrogenase E1 component subunit beta: CIK05_03650; 2-oxoisovalerate dehydrogenase E1 component: CIK05_08955. Then: 3-Methyl-1-hydroxybutyl-ThPP + Enzyme N6-(lipoyl)lysine <=> [Dihydrolipoyllysine-residue (2-methylpropanoyl)transferase] S-(3-methylbutanoyl)dihydrolipoyllysine + Thiamin diphosphate (R07602, EC 1.2.4.4). Catalysed by 2-oxoisovalerate dehydrogenase E1 component subunit alpha: CIK05_03645; 2-oxoisovalerate dehydrogenase E1 component subunit beta: CIK05_03650; 2-oxoisovalerate dehydrogenase E1 component: CIK05_08955.
3. [Dihydrolipoyllysine-residue (2-methylpropanoyl)transferase] S-(3-methylbutanoyl)dihydrolipoyllysine <=> 3-Methylbutanoyl-CoA + Enzyme N6-(dihydrolipoyl)lysine. Reaction R04097. No gene is listed for this step.
4. Enzyme N6-(dihydrolipoyl)lysine <=> Enzyme N6-(lipoyl)lysine. Reaction R07618 (lpdA), as in step 6 of reaction sequence 3.
5. From the product of step 3: 3-Methylbutanoyl-CoA <=> 3-Methylcrotonyl-CoA. 3-Methylbutanoyl-CoA + FAD <=> 3-Methylcrotonyl-CoA + FADH2 (R04095, EC 1.3.8.4). Catalysed by isovaleryl-CoA dehydrogenase: CIK05_05050.
6. 3-Methylcrotonyl-CoA <=> 3-Methylglutaconyl-CoA. ATP + 3-Methylcrotonyl-CoA + HCO3- <=> ADP + Orthophosphate + 3-Methylglutaconyl-CoA (R04138, EC 6.4.1.4). Catalysed by 3-methylcrotonyl-CoA carboxylase beta subunit: CIK05_14800.
7. 3-Methylglutaconyl-CoA <=> (S)-3-Hydroxy-3-methylglutaryl-CoA. (S)-3-Hydroxy-3-methylglutaryl-CoA <=> 3-Methylglutaconyl-CoA + H2O (R02085, EC 4.2.1.18). Catalysed by methylglutaconyl-CoA hydratase: CIK05_14795.
8. (S)-3-Hydroxy-3-methylglutaryl-CoA <=> Acetoacetate. (S)-3-Hydroxy-3-methylglutaryl-CoA <=> Acetyl-CoA + Acetoacetate (R01360, EC 4.1.3.4). Catalysed by hydroxymethylglutaryl-CoA lyase: CIK05_14765.

[Reaction sequence 36 (genes listed for only part of it)]
1. Oxaloacetate <=> Phosphoenolpyruvate. GTP + Oxaloacetate <=> GDP + Phosphoenolpyruvate + CO2 (R00431, EC 4.1.1.32). Catalysed by phosphoenolpyruvate carboxykinase (GTP): CIK05_04335. Alternatively: ITP + Oxaloacetate <=> IDP + Phosphoenolpyruvate + CO2 (R00726, EC 4.1.1.32). Catalysed by phosphoenolpyruvate carboxykinase (GTP): CIK05_04335.
2. Phosphoenolpyruvate <=> 2-Phospho-D-glycerate. Reaction R00658 (CIK05_13095), as in step 5 of reaction sequence 11.
3. 2-Phospho-D-glycerate <=> 3-Phospho-D-glycerate. Reaction R01518 (CIK05_04855, CIK05_03545), as in step 4 of reaction sequence 11.
4. 3-Phospho-D-glycerate <=> 3-Phospho-D-glyceroyl phosphate. Reaction R01512 (pgk), as in step 3 of reaction sequence 11.
5. 3-Phospho-D-glyceroyl phosphate <=> D-Glyceraldehyde 3-phosphate. Reaction R01061 (gap), as in step 2 of reaction sequence 11.
6. D-Glyceraldehyde 3-phosphate <=> Glycerone phosphate. Reaction R01015 (CIK05_03925), as in step 1 of reaction sequence 11.
7. Glycerone phosphate + D-Glyceraldehyde 3-phosphate <=> D-Fructose 1,6-bisphosphate. Reaction R01068 (CIK05_09985), as in step 5 of reaction sequence 30.
8. D-Fructose 1,6-bisphosphate <=> D-Fructose 6-phosphate. Reaction R00762. No gene is listed for this step.

[Reaction sequence 37 (genes listed for only part of it)]
1. L-Aspartate <=> 4-Phospho-L-aspartate. ATP + L-Aspartate <=> ADP + 4-Phospho-L-aspartate (R00480, EC 2.7.2.4). Catalysed by aspartate kinase: CIK05_02640, CIK05_07390.
2. 4-Phospho-L-aspartate <=> L-Aspartate 4-semialdehyde. L-Aspartate 4-semialdehyde + Orthophosphate + NADP+ <=> 4-Phospho-L-aspartate + NADPH + H+ (R02291, EC 1.2.1.11). Catalysed by aspartate-semialdehyde dehydrogenase: CIK05_02515.
3. L-Aspartate 4-semialdehyde <=> (2S,4S)-4-Hydroxy-2,3,4,5-tetrahydrodipicolinate. L-Aspartate 4-semialdehyde + Pyruvate <=> (2S,4S)-4-Hydroxy-2,3,4,5-tetrahydrodipicolinate + H2O (R10147, EC 4.3.3.7). Catalysed by 4-hydroxy-tetrahydrodipicolinate synthase: CIK05_00545.
4. (2S,4S)-4-Hydroxy-2,3,4,5-tetrahydrodipicolinate <=> 2,3,4,5-Tetrahydrodipicolinate. 2,3,4,5-Tetrahydrodipicolinate + NAD+ + H2O <=> (2S,4S)-4-Hydroxy-2,3,4,5-tetrahydrodipicolinate + NADH + H+ (R04198, EC 1.17.1.8). Catalysed by 4-hydroxy-tetrahydrodipicolinate reductase: CIK05_00540. Alternatively: 2,3,4,5-Tetrahydrodipicolinate + NADP+ + H2O <=> (2S,4S)-4-Hydroxy-2,3,4,5-tetrahydrodipicolinate + NADPH + H+ (R04199, EC 1.17.1.8). Catalysed by 4-hydroxy-tetrahydrodipicolinate reductase: CIK05_00540.
5. 2,3,4,5-Tetrahydrodipicolinate <=> N-Succinyl-2-L-amino-6-oxoheptanedioate. Succinyl-CoA + 2,3,4,5-Tetrahydrodipicolinate + H2O <=> CoA + N-Succinyl-2-L-amino-6-oxoheptanedioate (R04365, EC 2.3.1.117). Catalysed by 2,3,4,5-tetrahydropyridine-2,6-dicarboxylate N-succinyltransferase: CIK05_09785.
6. N-Succinyl-2-L-amino-6-oxoheptanedioate <=> N-Succinyl-LL-2,6-diaminoheptanedioate. Reaction R04475. No gene is listed for this step.
7. N-Succinyl-LL-2,6-diaminoheptanedioate <=> LL-2,6-Diaminoheptanedioate. Reaction R02734. No gene is listed for this step.
8. LL-2,6-Diaminoheptanedioate <=> meso-2,6-Diaminoheptanedioate (R02735, EC 5.1.1.7). Catalysed by diaminopimelate epimerase: dapF (CIK05_00550).
9. meso-2,6-Diaminoheptanedioate <=> L-Lysine. meso-2,6-Diaminoheptanedioate <=> L-Lysine + CO2 (R00451, EC 4.1.1.20). Catalysed by diaminopimelate decarboxylase: lysA (CIK05_09775).

[Reaction sequence 38 (genes listed for only part of it)]
1. Chorismate <=> Isochorismate (R01717, EC 5.4.4.2). Catalysed by menaquinone-specific isochorismate synthase: CIK05_02220.
2. Isochorismate <=> 2-Succinyl-5-enolpyruvyl-6-hydroxy-3-cyclohexene-1-carboxylate. Isochorismate + 2-Oxoglutarate <=> 2-Succinyl-5-enolpyruvyl-6-hydroxy-3-cyclohexene-1-carboxylate + CO2 (R08165, EC 2.2.1.9). Catalysed by 2-succinyl-5-enolpyruvyl-6-hydroxy-3-cyclohexene-1-carboxylate synthase: menD (CIK05_02225).
3. 2-Succinyl-5-enolpyruvyl-6-hydroxy-3-cyclohexene-1-carboxylate <=> (1R,6R)-6-Hydroxy-2-succinylcyclohexa-2,4-diene-1-carboxylate. 2-Succinyl-5-enolpyruvyl-6-hydroxy-3-cyclohexene-1-carboxylate <=> (1R,6R)-6-Hydroxy-2-succinylcyclohexa-2,4-diene-1-carboxylate + Pyruvate (R08166, EC 4.2.99.20). Catalysed by 2-succinyl-6-hydroxy-2,4-cyclohexadiene-1-carboxylate synthase: CIK05_02230.
4. (1R,6R)-6-Hydroxy-2-succinylcyclohexa-2,4-diene-1-carboxylate <=> 2-Succinylbenzoate. Reaction R04031. No gene is listed for this step.
5. 2-Succinylbenzoate <=> 2-Succinylbenzoyl-CoA. ATP + 2-Succinylbenzoate + CoA <=> AMP + Diphosphate + 2-Succinylbenzoyl-CoA (R04030, EC 6.2.1.26). Catalysed by o-succinylbenzoate---CoA ligase: CIK05_02730.
6. 2-Succinylbenzoyl-CoA <=> 1,4-Dihydroxy-2-naphthoyl-CoA. 2-Succinylbenzoyl-CoA <=> 1,4-Dihydroxy-2-naphthoyl-CoA + H2O (R07263, EC 4.1.3.36). Catalysed by naphthoate synthase: CIK05_04150.
7. 1,4-Dihydroxy-2-naphthoyl-CoA <=> 1,4-Dihydroxy-2-naphthoate. Reaction R07262. No gene is listed for this step.
8. 1,4-Dihydroxy-2-naphthoate + all-trans-Polyprenyl diphosphate <=> Demethylmenaquinol. all-trans-Polyprenyl diphosphate + 1,4-Dihydroxy-2-naphthoate <=> Demethylmenaquinol + Diphosphate + CO2 (R10757, EC 2.5.1.74). Catalysed by 1,4-dihydroxy-2-naphthoate polyprenyltransferase: CIK05_02725, CIK05_02750.
9. Demethylmenaquinol <=> Menaquinol. Demethylmenaquinol + S-Adenosyl-L-methionine <=> Menaquinol + S-Adenosyl-L-homocysteine (R09736, EC 2.1.1.163). Catalysed by demethylmenaquinone methyltransferase / 2-methoxy-6-polyprenyl-1,4-benzoquinol methylase: CIK05_02210.

[Reaction sequence 39 (genes listed for only part of it)]
1. L-Glutamyl-tRNA(Glu) <=> (S)-4-Amino-5-oxopentanoate. Reaction R04109 (CIK05_10185), as in step 2 of reaction sequence 33.
2. (S)-4-Amino-5-oxopentanoate <=> 5-Aminolevulinate. Reaction R02272 (CIK05_10175), as in step 3 of reaction sequence 33.
3. 5-Aminolevulinate <=> Porphobilinogen. Reaction R00036 (CIK05_10190), as in step 4 of reaction sequence 33.
4. Porphobilinogen <=> Hydroxymethylbilane. Reaction R00084 (CIK05_10180), as in step 5 of reaction sequence 33.
5. Hydroxymethylbilane <=> Uroporphyrinogen III. Reaction R03165. No gene is listed for this step.
6. Uroporphyrinogen III <=> Coproporphyrinogen III. Reaction R03197 (CIK05_10160), as in step 7 of reaction sequence 33.
7. Coproporphyrinogen III <=> Coproporphyrin III. Coproporphyrinogen III + 3 Oxygen <=> Coproporphyrin III + 3 Hydrogen peroxide (R04178, EC 1.3.3.15). Catalysed by protoporphyrinogen/coproporphyrinogen III oxidase: CIK05_10150.
8. Coproporphyrin III <=> Fe-coproporphyrin III. Fe-coproporphyrin III + 2 H+ <=> Coproporphyrin III + Fe2+ (R11329, EC 4.99.1.9). Catalysed by protoporphyrin/coproporphyrin ferrochelatase: CIK05_10145.
9. Fe-coproporphyrin III <=> Heme. Reaction R11522. No gene is listed for this step.

Name of this pathway: Metabolic pathways - Bdellovibrio sp. qaytius
KEGG pathway bdq01100
